Glycerophospholipid metabolism in Clostridioides difficile CIP 107932 (part 1 of 2)
Subsystem of AGORA2 Clostridioides difficile CIP 107932, a genome-scale metabolic model of Clostridioides difficile CIP 107932, version 2.01. It holds 163 reactions and 52 genes.

1. 1,3-propanediol dehydrogenase, reversible (13PPDHr), EC 1.1.1.202
   3-Hydroxypropanal + H+ + NADH <-> Propane-1,3-diol + NAD+  (cytosol)
   Genes: EAA_RS0201645 or EAA_RS0201645
   MetaNetX MNXR7174

2. anteisoheptadecanoyl-UDP-glucosyltransferase (monoglucosyl) (AIHDUDPMG)
   1,2-Dianteisoheptadecanoyl-sn-glycerol + UDPglucose <-> H+ + Monoglucosyl-1,2 dianteisoheptadecanoylglycerol + UDP  (cytosol)
   Genes: EAA_RS0213670
   MetaNetX MNXR80529

3. anteisoheptadecanoyl-UDP-glucosyltransferase (diglucosyl) (AIHDUPDG)
   Monoglucosyl-1,2 dianteisoheptadecanoylglycerol + UDPglucose <-> Diglucosyl-1,2 dianteisoheptadecanoylglycerol + H+ + UDP  (cytosol)
   Genes: EAA_RS0213670
   MetaNetX MNXR80520

4. anteisopentadecanoyl-UDP-glucosyltransferase (monoglucosyl) (AIPDUDPMG)
   1,2-Dianteisopentadecanoyl-sn-glycerol + UDPglucose <-> H+ + Monoglucosyl-1,2 dianteisopentadecanoylglycerol + UDP  (cytosol)
   Genes: EAA_RS0213670
   MetaNetX MNXR80532

5. anteisopentadecanoyl-UDP-glucosyltransferase (diglucosyl) (AIPDUDPG)
   Monoglucosyl-1,2 dianteisopentadecanoylglycerol + UDPglucose <-> Diglucosyl-1,2 dianteisopentadecanoylglycerol + H+ + UDP  (cytosol)
   Genes: EAA_RS0213670
   MetaNetX MNXR80523

6. Choline Phosphate Cytididyltransferase (CHLPCTD), EC 2.7.7.15
   choline phosphate(1-) + CTP + H+ -> CDPcholine + Diphosphate  (cytosol)
   Genes: WP_032508350.1
   Rhea 19000; KEGG R01890; MetaNetX MNXR96686

7. CDPcholine:1-alkenyl-2-acylglycerol cholinephosphotransferase (AAGCPT)
   1-Alkenyl-2-acylglycerol + CDPcholine <-> Choline plasmalogen + CMP + H+  (cytosol)
   Genes: WP_009894014.1

8. Choline-Phosphate Cytidylyltransferase (CPCTDTX), EC 2.7.7.15
   CTP + H+ + N-Trimethyl-2-aminoethylphosphonate -> CMP-N-trimethyl-2-aminoethylphosphonate + Diphosphate  (cytosol)
   Genes: WP_032508350.1

9. diacylglycerol kinase (n-C12:0) (DAGK120), EC 2.7.1.107
   1,2-Diacyl-sn-glycerol (didodecanoyl, n-C12:0) + ATP -> ADP + H+ + 1,2-didodecanoyl-sn-glycerol 3-phosphate  (cytosol)
   Genes: KNZ77_RS11990 [WP_003416641.1] or EAA_RS0212225
   MetaNetX MNXR94179

10. CDP-diacylglycerol synthetase (n-C12:0) (DASYN120), EC 2.7.7.41
   CTP + H+ + 1,2-didodecanoyl-sn-glycerol 3-phosphate -> CDP-1,2-didodecanoylglycerol + Diphosphate  (cytosol)
   Genes: EAA_RS0210705 or KNZ77_RS10455 [WP_003434000.1]
   MetaNetX MNXR68647

11. Phosphatidylglycerol synthase (n-C12:0) (PGSA120), EC 2.7.8.5
   CDP-1,2-didodecanoylglycerol + Glycerol 3-phosphate -> CMP + H+ + Phosphatidylglycerophosphate (didodecanoyl, n-C12:0)  (cytosol)
   Genes: WP_009889106.1 or EAA_RS0206355
   MetaNetX MNXR69692

12. phosphatidylglycerol phosphate phosphatase (n-C14:0) (PGPP120), EC 3.1.3.27
   H2O + Phosphatidylglycerophosphate (didodecanoyl, n-C12:0) -> Phosphatidylglycerol (didodecanoyl, n-C12:0) + phosphate  (cytosol)
   Genes: EAA_RS0213485
   MetaNetX MNXR69680

13. diacylglycerol kinase (n-C14:0) (DAGK140), EC 2.7.1.107
   1,2-Diacyl-sn-glycerol (ditetradecanoyl, n-C14:0) + ATP -> ADP + H+ + 1,2-ditetradecanoyl-sn-glycerol 3-phosphate  (cytosol)
   Genes: EAA_RS0212225 or KNZ77_RS11990 [WP_003416641.1]
   MetaNetX MNXR94180

14. CDP-diacylglycerol synthetase (n-C14:0) (DASYN140), EC 2.7.7.41
   CTP + H+ + 1,2-ditetradecanoyl-sn-glycerol 3-phosphate -> CDP-1,2-ditetradecanoylglycerol + Diphosphate  (cytosol)
   Genes: EAA_RS0210705 or KNZ77_RS10455 [WP_003434000.1]
   MetaNetX MNXR82152

15. Phosphatidylglycerol synthase (n-C14:0) (PGSA140), EC 2.7.8.5
   CDP-1,2-ditetradecanoylglycerol + Glycerol 3-phosphate -> CMP + H+ + Phosphatidylglycerophosphate (ditetradecanoyl, n-C14:0)  (cytosol)
   Genes: WP_009889106.1 or EAA_RS0206355
   MetaNetX MNXR69693

16. phosphatidylglycerol phosphate phosphatase (n-C14:0) (PGPP140), EC 3.1.3.27
   H2O + Phosphatidylglycerophosphate (ditetradecanoyl, n-C14:0) -> Phosphatidylglycerol (ditetradecanoyl, n-C14:0) + phosphate  (cytosol)
   Genes: EAA_RS0213485
   MetaNetX MNXR94243

17. myristoyl-cardiolipin synthase (CLPNS140), EC 2.7.8.-
   2 Phosphatidylglycerol (ditetradecanoyl, n-C14:0) <-> cardiolipin (tetratetradecanoyl, n-C14:0) + Glycerol  (cytosol)
   Genes: EAA_RS0201205 or EAA_RS0216940
   MetaNetX MNXR94338

18. palmitoyl-cardiolipin synthase (CLPNS160), EC 2.7.8.-
   2 Phosphatidylglycerol (dihexadecanoyl, n-C16:0) <-> cardiolipin (tetrahexadecanoyl, n-C16:0) + Glycerol  (cytosol)
   Genes: EAA_RS0201205 or EAA_RS0216940
   MetaNetX MNXR80553

19. stearoyl-cardiolipin synthase (CLPNS180), EC 2.7.8.-
   2 Phosphatidylglycerol (dioctadecanoyl, n-C18:0) <-> cardiolipin (tetraoctadecanoyl, n-C18:0) + Glycerol  (cytosol)
   Genes: EAA_RS0201205 or EAA_RS0216940
   MetaNetX MNXR80555

20. anteisopentadecanoyl-cardiolipin synthase (CLPNSAI15), EC 2.7.8.-
   2 Phosphatidylglycerol (12-methyl-tetradecanoyl, anteiso-C15) <-> cardiolipin (12-methyl-tetradecanoyl, anteiso-C15) + Glycerol  (cytosol)
   Genes: EAA_RS0201205 or EAA_RS0216940
   MetaNetX MNXR80560

21. anteisoheptadecanoyl-cardiolipin synthase (CLPNSAI17), EC 2.7.8.-
   2 Phosphatidylglycerol (14-methyl-hexadecanoyl, anteiso-C17) <-> cardiolipin (14-methyl-hexadecanoyl, anteiso-C17) + Glycerol  (cytosol)
   Genes: EAA_RS0201205 or EAA_RS0216940
   MetaNetX MNXR80557

22. isotetradecanoyl-cardiolipin synthase (CLPNSI14), EC 2.7.8.-
   2 Phosphatidylglycerol (12-methyltridecanoyl, iso-C14) <-> cardiolipin (12-methyl-tridecanoyl, iso-C14) + Glycerol  (cytosol)
   Genes: EAA_RS0216940 or EAA_RS0201205
   MetaNetX MNXR80558

23. isopentadecanoyl-cardiolipin synthase (CLPNSI15), EC 2.7.8.-
   2 Phosphatidylglycerol (13-methyltetradecanoyl, iso-C15) <-> cardiolipin (13-methyl-tetradecanoyl, iso-C15) + Glycerol  (cytosol)
   Genes: EAA_RS0216940 or EAA_RS0201205
   MetaNetX MNXR80559

24. isohexadecanoyl-cardiolipin synthase (CLPNSI16), EC 2.7.8.-
   2 Phosphatidylglycerol (14-methylpentadecanoyl, iso-C16) <-> cardiolipin (14-methyl-pentadecanoyl, iso-C16) + Glycerol  (cytosol)
   Genes: EAA_RS0216940 or EAA_RS0201205
   MetaNetX MNXR80561

25. isoheptadecanoyl-cardiolipin synthase (CLPNSI17), EC 2.7.8.-
   2 Phosphatidylglycerol (15-methyl-hexadecanoyl, iso-C17) <-> cardiolipin (15-methyl-hexadecanoyl, iso-C17) + Glycerol  (cytosol)
   Genes: EAA_RS0216940 or EAA_RS0201205
   MetaNetX MNXR80556

26. Glycerol Kinase (GLYK), EC 2.7.1.30
   ATP + Glycerol -> ADP + Glycerol 3-phosphate + H+  (cytosol)
   Genes: WP_009892769.1 or glpK [WP_009893012.1] or EAA_RS0203800 or EAA_RS0206650
   Rhea 21647; KEGG R00847; MetaNetX MNXR100348

27. glycerol-3-phosphate acyltransferase (C12:0) (G3PAT120), EC 2.3.1.15
   Dodecanoyl-ACP (n-C12:0ACP) + Glycerol 3-phosphate -> 1-acyl-sn-glycerol 3-phosphate(2-) + acyl carrier protein  (cytosol)
   Genes: plsY [WP_003426957.1] or (EAA_RS0213190 and EAA_RS0205575)
   MetaNetX MNXR55513

28. 1-tetradecanoyl-sn-glycerol 3-phosphate O-acyltransferase (n-C12:0) (AGPAT120), EC 2.3.1.51
   1-acyl-sn-glycerol 3-phosphate(2-) + Dodecanoyl-ACP (n-C12:0ACP) -> acyl carrier protein + 1,2-didodecanoyl-sn-glycerol 3-phosphate  (cytosol)
   Genes: EAA_RS0208810 or WP_050759262.1 or WP_009889659.1 or EAA_RS0209300
   MetaNetX MNXR68311

29. Lysophospholipase L1 (2-acylglycerophosphotidate, n-C12:0) (LPLIPAL1A120), EC 3.1.1.5
   1-acyl-sn-glycerol 3-phosphate(2-) + H2O -> laurate + Glycerol 3-phosphate + H+  (cytosol)
   Genes: EAA_RS0208035 or EAA_RS0202975 or WP_009889231.1 or WP_009889460.1
   MetaNetX MNXR3269

30. glycerol-3-phosphate acyltransferase (C14:0) (G3PAT140), EC 2.3.1.15
   Glycerol 3-phosphate + Myristoyl-ACP (n-C14:0ACP) -> 1-tetradecanoyl-sn-glycerol 3-phosphate + acyl carrier protein  (cytosol)
   Genes: plsY [WP_003426957.1] or (EAA_RS0213190 and EAA_RS0205575)
   MetaNetX MNXR69065

31. myristoyl-1-acylglycerol-3-phosphate O-acyltransferase (ACOAAGPAT140), EC 2.3.1.51
   1-tetradecanoyl-sn-glycerol 3-phosphate + Tetradecanoyl-CoA (n-C14:0CoA) -> CoA + 1,2-ditetradecanoyl-sn-glycerol 3-phosphate  (cytosol)
   Genes: WP_009889659.1 or WP_050759262.1 or EAA_RS0208810 or EAA_RS0209300
   MetaNetX MNXR94333

32. 1-tetradecanoyl-sn-glycerol 3-phosphate O-acyltransferase (n-C14:0) (AGPAT140), EC 2.3.1.51
   1-tetradecanoyl-sn-glycerol 3-phosphate + Myristoyl-ACP (n-C14:0ACP) -> acyl carrier protein + 1,2-ditetradecanoyl-sn-glycerol 3-phosphate  (cytosol)
   Genes: EAA_RS0208810 or WP_050759262.1 or WP_009889659.1 or EAA_RS0209300
   MetaNetX MNXR81582

33. Lysophospholipase L1 (2-acylglycerophosphotidate, n-C14:0) (LPLIPAL1A140), EC 3.1.1.5
   1-tetradecanoyl-sn-glycerol 3-phosphate + H2O -> Glycerol 3-phosphate + H+ + tetradecanoate (n-C14:0)  (cytosol)
   Genes: WP_009889460.1 or WP_009889231.1 or EAA_RS0202975 or EAA_RS0208035
   MetaNetX MNXR3270

34. glycerol-3-phosphate acyltransferase (C14:1) (G3PAT141), EC 2.3.1.15
   Glycerol 3-phosphate + cis-tetradec-7-enoyl-[acyl-carrier protein] (n-C14:1) -> 1-tetradec-7-enoyl-sn-glycerol 3-phosphate + acyl carrier protein  (cytosol)
   Genes: plsY [WP_003426957.1] or (EAA_RS0213190 and EAA_RS0205575)
   MetaNetX MNXR69066

35. 1-tetradec-7-enoyl-sn-glycerol 3-phosphate O-acyltransferase (n-C14:1) (AGPAT141), EC 2.3.1.51
   1-tetradec-7-enoyl-sn-glycerol 3-phosphate + cis-tetradec-7-enoyl-[acyl-carrier protein] (n-C14:1) -> acyl carrier protein + 1,2-ditetradec-7-enoyl-sn-glycerol 3-phosphate  (cytosol)
   Genes: WP_050759262.1 or EAA_RS0208810 or WP_009889659.1 or EAA_RS0209300
   MetaNetX MNXR68313

36. CDP-diacylglycerol synthetase (n-C14:1) (DASYN141), EC 2.7.7.41
   CTP + H+ + 1,2-ditetradec-7-enoyl-sn-glycerol 3-phosphate -> CDP-1,2-ditetradec-7-enoylglycerol + Diphosphate  (cytosol)
   Genes: KNZ77_RS10455 [WP_003434000.1] or EAA_RS0210705
   MetaNetX MNXR68649

37. Phosphatidylglycerol synthase (n-C14:1) (PGSA141), EC 2.7.8.5
   CDP-1,2-ditetradec-7-enoylglycerol + Glycerol 3-phosphate -> CMP + H+ + Phosphatidylglycerophosphate (ditetradec-7-enoyl, n-C14:1)  (cytosol)
   Genes: EAA_RS0206355 or WP_009889106.1
   MetaNetX MNXR69694

38. phosphatidylglycerol phosphate phosphatase (n-C14:1) (PGPP141), EC 3.1.3.27
   H2O + Phosphatidylglycerophosphate (ditetradec-7-enoyl, n-C14:1) -> Phosphatidylglycerol (ditetradec-7-enoyl, n-C14:1) + phosphate  (cytosol)
   Genes: EAA_RS0213485
   MetaNetX MNXR94244

39. Lysophospholipase L1 (2-acylglycerophosphotidate, n-C14:1) (LPLIPAL1A141), EC 3.1.1.5
   1-tetradec-7-enoyl-sn-glycerol 3-phosphate + H2O -> Glycerol 3-phosphate + H+ + tetradecenoate (n-C14:1)  (cytosol)
   Genes: WP_009889460.1 or WP_009889231.1 or EAA_RS0208035 or EAA_RS0202975
   MetaNetX MNXR69333

40. glycerol-3-phosphate acyltransferase (C16:0) (G3PAT160), EC 2.3.1.15
   Glycerol 3-phosphate + Palmitoyl-ACP (n-C16:0ACP) -> 1-hexadecanoyl-sn-glycerol 3-phosphate + acyl carrier protein  (cytosol)
   Genes: plsY [WP_003426957.1] or (EAA_RS0205575 and EAA_RS0213190)
   MetaNetX MNXR69067

41. palmitoyl-1-acylglycerol-3-phosphate O-acyltransferase (ACOAAGPAT160), EC 2.3.1.51
   1-hexadecanoyl-sn-glycerol 3-phosphate + Palmitoyl-CoA (n-C16:0CoA) -> CoA + 1,2-dihexadecanoyl-sn-glycerol 3-phosphate  (cytosol)
   Genes: WP_009889659.1 or EAA_RS0208810 or WP_050759262.1 or EAA_RS0209300
   MetaNetX MNXR94332

42. CDP-diacylglycerol synthetase (n-C16:0) (DASYN160), EC 2.7.7.41
   CTP + H+ + 1,2-dihexadecanoyl-sn-glycerol 3-phosphate -> CDP-1,2-dihexadecanoylglycerol + Diphosphate  (cytosol)
   Genes: EAA_RS0210705 or KNZ77_RS10455 [WP_003434000.1]
   MetaNetX MNXR82153

43. Phosphatidylglycerol synthase (n-C16:0) (PGSA160), EC 2.7.8.5
   CDP-1,2-dihexadecanoylglycerol + Glycerol 3-phosphate -> CMP + H+ + Phosphatidylglycerophosphate (dihexadecanoyl, n-C16:0)  (cytosol)
   Genes: WP_009889106.1 or EAA_RS0206355
   MetaNetX MNXR69695

44. phosphatidylglycerol phosphate phosphatase (n-C16:0) (PGPP160), EC 3.1.3.27
   H2O + Phosphatidylglycerophosphate (dihexadecanoyl, n-C16:0) -> Phosphatidylglycerol (dihexadecanoyl, n-C16:0) + phosphate  (cytosol)
   Genes: EAA_RS0213485
   MetaNetX MNXR69683

45. 1-hexadecanoyl-sn-glycerol 3-phosphate O-acyltransferase (n-C16:0) (AGPAT160), EC 2.3.1.51
   1-hexadecanoyl-sn-glycerol 3-phosphate + Palmitoyl-ACP (n-C16:0ACP) -> acyl carrier protein + 1,2-dihexadecanoyl-sn-glycerol 3-phosphate  (cytosol)
   Genes: EAA_RS0209300 or WP_009889659.1 or EAA_RS0208810 or WP_050759262.1
   MetaNetX MNXR81583

46. Lysophospholipase L1 (2-acylglycerophosphotidate, n-C16:0) (LPLIPAL1A160), EC 3.1.1.5
   1-hexadecanoyl-sn-glycerol 3-phosphate + H2O -> Glycerol 3-phosphate + H+ + Hexadecanoate (n-C16:0)  (cytosol)
   Genes: WP_009889460.1 or WP_009889231.1 or EAA_RS0202975 or EAA_RS0208035
   MetaNetX MNXR69334

47. glycerol-3-phosphate acyltransferase (C16:1) (G3PAT161), EC 2.3.1.15
   Glycerol 3-phosphate + cis-hexadec-9-enoyl-[acyl-carrier protein] (n-C16:1) -> 1-hexadec-9-enoyl-sn-glycerol 3-phosphate + acyl carrier protein  (cytosol)
   Genes: plsY [WP_003426957.1] or (EAA_RS0205575 and EAA_RS0213190)
   MetaNetX MNXR82925

48. 1-hexadec-7-enoyl-sn-glycerol 3-phosphate O-acyltransferase (n-C16:1) (AGPAT161), EC 2.3.1.51
   1-hexadec-9-enoyl-sn-glycerol 3-phosphate + cis-hexadec-9-enoyl-[acyl-carrier protein] (n-C16:1) -> acyl carrier protein + 1,2-dihexadec-9-enoyl-sn-glycerol 3-phosphate  (cytosol)
   Genes: EAA_RS0209300 or WP_050759262.1 or EAA_RS0208810 or WP_009889659.1
   MetaNetX MNXR81585

49. CDP-diacylglycerol synthetase (n-C16:1) (DASYN161), EC 2.7.7.41
   CTP + H+ + 1,2-dihexadec-9-enoyl-sn-glycerol 3-phosphate -> CDP-1,2-dihexadec-9-enoylglycerol + Diphosphate  (cytosol)
   Genes: KNZ77_RS10455 [WP_003434000.1] or EAA_RS0210705
   MetaNetX MNXR68652

50. Phosphatidylglycerol synthase (n-C16:1) (PGSA161), EC 2.7.8.5
   CDP-1,2-dihexadec-9-enoylglycerol + Glycerol 3-phosphate -> CMP + H+ + Phosphatidylglycerophosphate (dihexadec-9-enoyl, n-C16:1)  (cytosol)
   Genes: EAA_RS0206355 or WP_009889106.1
   MetaNetX MNXR69697

51. phosphatidylglycerol phosphate phosphatase (n-C16:1) (PGPP161), EC 3.1.3.27
   H2O + Phosphatidylglycerophosphate (dihexadec-9-enoyl, n-C16:1) -> Phosphatidylglycerol (dihexadec-9-enoyl, n-C16:1) + phosphate  (cytosol)
   Genes: EAA_RS0213485
   MetaNetX MNXR69685

52. Lysophospholipase L1 (2-acylglycerophosphotidate, n-C16:1) (LPLIPAL1A161), EC 3.1.1.5
   1-hexadec-9-enoyl-sn-glycerol 3-phosphate + H2O -> Glycerol 3-phosphate + H+ + Hexadecenoate (n-C16:1)  (cytosol)
   Genes: WP_009889231.1 or WP_009889460.1 or EAA_RS0202975 or EAA_RS0208035
   MetaNetX MNXR80380

53. glycerol-3-phosphate acyltransferase (C18:0) (G3PAT180), EC 2.3.1.15
   Glycerol 3-phosphate + Octadecanoyl-ACP (n-C18:0ACP) -> 1-octadecanoyl-sn-glycerol 3-phosphate + acyl carrier protein  (cytosol)
   Genes: plsY [WP_003426957.1] or (EAA_RS0213190 and EAA_RS0205575)
   MetaNetX MNXR82926

54. stearoyl-1-acylglycerol-3-phosphate O-acyltransferase (ACOAAGPAT180), EC 2.3.1.51
   1-octadecanoyl-sn-glycerol 3-phosphate + Stearoyl-CoA (n-C18:0CoA) -> CoA + 1,2-dioctadecanoyl-sn-glycerol 3-phosphate  (cytosol)
   Genes: EAA_RS0209300 or WP_009889659.1 or EAA_RS0208810 or WP_050759262.1
   MetaNetX MNXR94334

55. CDP-diacylglycerol synthetase (n-C18:0) (DASYN180), EC 2.7.7.41
   CTP + H+ + 1,2-dioctadecanoyl-sn-glycerol 3-phosphate -> CDP-1,2-dioctadecanoylglycerol + Diphosphate  (cytosol)
   Genes: KNZ77_RS10455 [WP_003434000.1] or EAA_RS0210705
   MetaNetX MNXR82154

56. Phosphatidylglycerol synthase (n-C18:0) (PGSA180), EC 2.7.8.5
   CDP-1,2-dioctadecanoylglycerol + Glycerol 3-phosphate -> CMP + H+ + Phosphatidylglycerophosphate (dioctadecanoyl, n-C18:0)  (cytosol)
   Genes: WP_009889106.1 or EAA_RS0206355
   MetaNetX MNXR69698

57. phosphatidylglycerol phosphate phosphatase (n-C18:0) (PGPP180), EC 3.1.3.27
   H2O + Phosphatidylglycerophosphate (dioctadecanoyl, n-C18:0) -> Phosphatidylglycerol (dioctadecanoyl, n-C18:0) + phosphate  (cytosol)
   Genes: EAA_RS0213485
   MetaNetX MNXR69686

58. Phosphatidylserine syntase (n-C18:0) (PSSA180), EC 2.7.8.8
   CDP-1,2-dioctadecanoylglycerol + L-serine -> CMP + H+ + phosphatidylserine (dioctadecanoyl, n-C18:0)  (cytosol)
   MetaNetX MNXR69817

59. Phosphatidylserine decarboxylase (n-C18:0) (PSD180), EC 4.1.1.65
   H+ + phosphatidylserine (dioctadecanoyl, n-C18:0) -> CO2 + phosphatidylethanolamine (dioctadecanoyl, n-C18:0)  (cytosol)
   MetaNetX MNXR69806

60. 1-octadecanoyl-sn-glycerol 3-phosphate O-acyltransferase (n-C18:0) (AGPAT180), EC 2.3.1.51
   1-octadecanoyl-sn-glycerol 3-phosphate + Octadecanoyl-ACP (n-C18:0ACP) -> acyl carrier protein + 1,2-dioctadecanoyl-sn-glycerol 3-phosphate  (cytosol)
   Genes: EAA_RS0209300 or EAA_RS0208810 or WP_050759262.1 or WP_009889659.1
   MetaNetX MNXR81586

61. Lysophospholipase L1 (2-acylglycerophosphotidate, n-C18:0) (LPLIPAL1A180), EC 3.1.1.5
   1-octadecanoyl-sn-glycerol 3-phosphate + H2O -> Glycerol 3-phosphate + H+ + octadecanoate (n-C18:0)  (cytosol)
   Genes: WP_009889460.1 or WP_009889231.1 or EAA_RS0202975 or EAA_RS0208035
   MetaNetX MNXR69336

62. glycerol-3-phosphate acyltransferase (C18:1) (G3PAT181), EC 2.3.1.15
   Glycerol 3-phosphate + cis-octadec-11-enoyl-[acyl-carrier protein] (n-C18:1) -> 1-octadec-11-enoyl-sn-glycerol 3-phosphate + acyl carrier protein  (cytosol)
   Genes: plsY [WP_003426957.1] or (EAA_RS0205575 and EAA_RS0213190)
   MetaNetX MNXR82928

63. 1-octadec-7-enoyl-sn-glycerol 3-phosphate O-acyltransferase (n-C18:1) (AGPAT181), EC 2.3.1.51
   1-octadec-11-enoyl-sn-glycerol 3-phosphate + cis-octadec-11-enoyl-[acyl-carrier protein] (n-C18:1) -> acyl carrier protein + 1,2-dioctadec-11-enoyl-sn-glycerol 3-phosphate  (cytosol)
   Genes: EAA_RS0209300 or WP_050759262.1 or EAA_RS0208810 or WP_009889659.1
   MetaNetX MNXR81588

64. CDP-diacylglycerol synthetase (n-C18:1) (DASYN181), EC 2.7.7.41
   CTP + H+ + 1,2-dioctadec-11-enoyl-sn-glycerol 3-phosphate -> CDP-1,2-dioctadec-11-enoylglycerol + Diphosphate  (cytosol)
   Genes: KNZ77_RS10455 [WP_003434000.1] or EAA_RS0210705
   MetaNetX MNXR68654

65. Phosphatidylglycerol synthase (n-C18:1) (PGSA181), EC 2.7.8.5
   CDP-1,2-dioctadec-11-enoylglycerol + Glycerol 3-phosphate -> CMP + H+ + Phosphatidylglycerophosphate (dioctadec-11-enoyl, n-C18:1)  (cytosol)
   Genes: WP_009889106.1 or EAA_RS0206355
   MetaNetX MNXR69699

66. phosphatidylglycerol phosphate phosphatase (n-C18:1) (PGPP181), EC 3.1.3.27
   H2O + Phosphatidylglycerophosphate (dioctadec-11-enoyl, n-C18:1) -> Phosphatidylglycerol (dioctadec-11-enoyl, n-C18:1) + phosphate  (cytosol)
   Genes: EAA_RS0213485
   MetaNetX MNXR69687

67. Lysophospholipase L1 (2-acylglycerophosphotidate, n-C18:1) (LPLIPAL1A181), EC 3.1.1.5
   1-octadec-11-enoyl-sn-glycerol 3-phosphate + H2O -> Glycerol 3-phosphate + H+ + octadecenoate (n-C18:1)  (cytosol)
   Genes: WP_009889460.1 or WP_009889231.1 or EAA_RS0202975 or EAA_RS0208035
   MetaNetX MNXR69337

68. anteisopentadecanoyl-glycerol-3-phosphate O-acyltransferase (G3PATAI15), EC 2.3.1.15
   fa4coa,Anteiso-C15:0 CoA Anteisopentadecanoyl-CoA + Glycerol 3-phosphate + H+ -> 1-anteisopentadecanoyl-sn-glycerol 3-phosphate (12-methyl-tetradecanoyl, anteiso-C15) + CoA  (cytosol)
   Genes: plsY [WP_003426957.1] or (EAA_RS0205575 and EAA_RS0213190)
   MetaNetX MNXR28666

69. anteisopentadecanoyl-1-acylglycerol-3-phosphate O-acyltransferase (ACOAAGPATAI15), EC 2.3.1.51
   1-anteisopentadecanoyl-sn-glycerol 3-phosphate (12-methyl-tetradecanoyl, anteiso-C15) + fa4coa,Anteiso-C15:0 CoA Anteisopentadecanoyl-CoA -> CoA + H+ + 1,2-dianteisopentadecanoyl-sn-glycerol 3-phosphate (12-methyl-tetradecanoyl, anteiso-C15)  (cytosol)
   Genes: WP_009889659.1 or WP_050759262.1 or EAA_RS0208810 or EAA_RS0209300
   MetaNetX MNXR28675

70. anteisopentadecanoyl-phosphatidate cytidylyltransferase (DASYNAI15), EC 2.7.7.41
   CTP + H+ + 1,2-dianteisopentadecanoyl-sn-glycerol 3-phosphate (12-methyl-tetradecanoyl, anteiso-C15) -> CDP-1,2-dianteisopentadecanoylglycerol (12-methyl-tetradecanoyl, anteiso-C15) + Diphosphate  (cytosol)
   Genes: KNZ77_RS10455 [WP_003434000.1] or EAA_RS0210705
   MetaNetX MNXR80505

71. anteisopentadecanoyl-CDPdiacylglycerolsn-glycerol-3-phosphate 3-phosphatidyltransferase (PGSAAI15), EC 2.7.8.5
   CDP-1,2-dianteisopentadecanoylglycerol (12-methyl-tetradecanoyl, anteiso-C15) + Glycerol 3-phosphate -> CMP + H+ + Phosphatidylglycerophosphate (12-methyl-tetradecanoyl, anteiso-C15)  (cytosol)
   Genes: WP_009889106.1 or EAA_RS0206355
   MetaNetX MNXR28720

72. anteisopentadecanoyl-Phosphatidylglycerophosphate phosphohydrolase (PGPPAI15), EC 3.1.3.27
   H2O + Phosphatidylglycerophosphate (12-methyl-tetradecanoyl, anteiso-C15) -> Phosphatidylglycerol (12-methyl-tetradecanoyl, anteiso-C15) + phosphate  (cytosol)
   Genes: EAA_RS0213485
   MetaNetX MNXR28726

73. anteisoheptadecanoyl-glycerol-3-phosphate O-acyltransferase (G3PATAI17), EC 2.3.1.15
   fa12coa,Anteiso-C17:0 CoA Anteisoheptadecanoyl-CoA + Glycerol 3-phosphate -> 1-anteisoheptadecanoyl-sn-glycerol 3-phosphate (14-methyl-hexadecanoyl, anteiso-C17) + CoA  (cytosol)
   Genes: plsY [WP_003426957.1] or (EAA_RS0205575 and EAA_RS0213190)
   MetaNetX MNXR28663

74. anteisoheptadecanoyl-1-acylglycerol-3-phosphate O-acyltransferase (ACOAAGPATAI17), EC 2.3.1.51
   1-anteisoheptadecanoyl-sn-glycerol 3-phosphate (14-methyl-hexadecanoyl, anteiso-C17) + fa12coa,Anteiso-C17:0 CoA Anteisoheptadecanoyl-CoA -> CoA + 1,2-dianteisoheptadecanoyl-sn-glycerol 3-phosphate (14-methyl-hexadecanoyl, anteiso-C17)  (cytosol)
   Genes: WP_009889659.1 or WP_050759262.1 or EAA_RS0208810 or EAA_RS0209300
   MetaNetX MNXR28671

75. anteisoheptadecanoyl-phosphatidate cytidylyltransferase (DASYNAI17), EC 2.7.7.41
   CTP + H+ + 1,2-dianteisoheptadecanoyl-sn-glycerol 3-phosphate (14-methyl-hexadecanoyl, anteiso-C17) -> CDP-1,2-dianteisoheptadecanoylglycerol (14-methyl-hexadecanoyl, anteiso-C17) + Diphosphate  (cytosol)
   Genes: KNZ77_RS10455 [WP_003434000.1] or EAA_RS0210705
   MetaNetX MNXR80502

76. anteisoheptadecanoyl-CDPdiacylglycerolsn-glycerol-3-phosphate 3-phosphatidyltransferase (PGSAAI17), EC 2.7.8.5
   CDP-1,2-dianteisoheptadecanoylglycerol (14-methyl-hexadecanoyl, anteiso-C17) + Glycerol 3-phosphate -> CMP + H+ + Phosphatidylglycerophosphate (14-methyl-hexadecanoyl, anteiso-C17)  (cytosol)
   Genes: WP_009889106.1 or EAA_RS0206355
   MetaNetX MNXR28717

77. anteisoheptadecanoyl-Phosphatidylglycerophosphate phosphohydrolase (PGPPAI17), EC 3.1.3.27
   H2O + Phosphatidylglycerophosphate (14-methyl-hexadecanoyl, anteiso-C17) -> Phosphatidylglycerol (14-methyl-hexadecanoyl, anteiso-C17) + phosphate  (cytosol)
   Genes: EAA_RS0213485
   MetaNetX MNXR28723

78. anteisoheptadecanoyl-CDPdiacylglycerol-serine O-phosphatidyltransferase (PSSAAI17), EC 2.7.8.8
   CDP-1,2-dianteisoheptadecanoylglycerol (14-methyl-hexadecanoyl, anteiso-C17) + L-serine -> CMP + H+ + Phosphatidylserine (14-methyl-hexadecanoyl, anteiso-C17)  (cytosol)
   MetaNetX MNXR28684

79. anteisoheptadecanoyl-phosphatidylserine decarboxylase (PSDAI17), EC 4.1.1.65
   H+ + Phosphatidylserine (14-methyl-hexadecanoyl, anteiso-C17) -> CO2 + Phosphatidylethanolamine (14-methyl-hexadecanoyl, anteiso-C17)  (cytosol)
   MetaNetX MNXR28690

80. isotetradecanoyl-glycerol-3-phosphate O-acyltransferase (G3PATI14), EC 2.3.1.15
   Glycerol 3-phosphate + H+ + fa1coa,Iso-C14:0 CoA Isotetradecanoyl-CoA -> 1-isotetradecanoyl-sn-glycerol 3-phosphate (12-methyl-tridecanoyl, iso-C14) + CoA  (cytosol)
   Genes: plsY [WP_003426957.1] or (EAA_RS0213190 and EAA_RS0205575)
   MetaNetX MNXR28664

81. isotetradecanoyl-1-acylglycerol-3-phosphate O-acyltransferase (ACOAAGPATI14), EC 2.3.1.51
   1-isotetradecanoyl-sn-glycerol 3-phosphate (12-methyl-tridecanoyl, iso-C14) + fa1coa,Iso-C14:0 CoA Isotetradecanoyl-CoA -> CoA + H+ + 1,2-diisotetradecanoyl-sn-glycerol 3-phosphate (12-methyl-tridecanoyl, iso-C14)  (cytosol)
   Genes: EAA_RS0209300 or WP_009889659.1 or WP_050759262.1 or EAA_RS0208810
   MetaNetX MNXR28673

82. isotetradecanoyl-phosphatidate cytidylyltransferase (DASYNI14), EC 2.7.7.41
   CTP + H+ + 1,2-diisotetradecanoyl-sn-glycerol 3-phosphate (12-methyl-tridecanoyl, iso-C14) -> CDP-1,2-diisotetradecanoylglycerol (12-methyl-tridecanoyl, iso-C14) + Diphosphate  (cytosol)
   Genes: KNZ77_RS10455 [WP_003434000.1] or EAA_RS0210705
   MetaNetX MNXR80503

83. isotetradecanoyl-CDPdiacylglycerolsn-glycerol-3-phosphate 3-phosphatidyltransferase (PGSAI14), EC 2.7.8.5
   CDP-1,2-diisotetradecanoylglycerol (12-methyl-tridecanoyl, iso-C14) + Glycerol 3-phosphate -> CMP + H+ + Phosphatidylglycerophosphate (12-methyltridecanoyl, iso-C14)  (cytosol)
   Genes: EAA_RS0206355 or WP_009889106.1
   MetaNetX MNXR28718